Bile acid metabolism in Clostridium scindens ATCC 35704
Subsystem of AGORA 1.03 Clostridium scindens ATCC 35704, a genome-scale metabolic model of Clostridium scindens ATCC 35704. It holds 32 reactions and 12 genes.

reaction | equation | compartment | EC | gene rule | PMID
12aHSDHe: 12-alpha hydroxysteroid dehydrogenase, NAD+ dependent, cholate specific | Cholate [extracellular space] + NAD+ [cytosol] <-> 12-Dehydrocholate [extracellular space] + H+ [cytosol] + NADH [cytosol] | several | - | 411468.9.peg.2503 | -
7AHSDH: 7-alpha-hydroxysteroid dehydrogenase | Cholate + NAD+ <-> 3alpha,12alpha-Dihydroxy-7-oxo-5beta-cholanate + H+ + NADH | cytosol | - | 411468.9.peg.750 | -
7AHSDHe: 7-alpha hydroxysteroid dehydrogenase, NAD+ dependent, cholate specific | Cholate [extracellular space] + NAD+ [cytosol] <-> 3alpha,12alpha-Dihydroxy-7-oxo-5beta-cholanate [extracellular space] + H+ [cytosol] + NADH [cytosol] | several | - | 411468.9.peg.750 | -
BICoAL1: Cholate:CoA ligase (AMP-forming) (EC:6.2.1.7) cytoplasmic | ATP + Cholate + CoA -> AMP + choloyl-CoA(4-) + Diphosphate | cytosol | - | 411468.9.peg.2911 | -
BAIA1: NAD(P)-dependent 3-alpha-hydroxysteryl-CoA dehydrogenase, cholate 7-alpha/beta dehydroxylation pathway | choloyl-CoA(4-) + NADP+ <-> 3-dehydro-Choloyl-CoA + H+ + NADPH | cytosol | - | 411468.9.peg.2802 or 411468.9.peg.2908 | -
BAICDH1: NAD(H)-dependent delta4-cholenoyl-CoA oxidoreductase, cholate 7-alpha/beta dehydroxylation pathway | 3-dehydro-Choloyl-CoA + NAD+ <-> 3-dehydro-delta-4,6-Lithocholoyl-CoA + H+ + NADH | cytosol | - | 411468.9.peg.2905 or 411468.9.peg.2910 | -
BAICDH4: NADP(H)-dependent delta4-cholenoyl-CoA oxidoreductase, cholate 7-alpha/beta dehydroxylation pathway | 3-dehydro-Choloyl-CoA + NADP+ <-> 3-dehydro-delta-4,6-Lithocholoyl-CoA + H+ + NADPH | cytosol | - | 411468.9.peg.2905 or 411468.9.peg.2910 | -
BAIF1: Bile acid CoA-transferase (EC 2.8.3.25), cholate 7-alpha/beta dehydroxylation pathway | 3-dehydro-delta-4,6-Lithocholoyl-CoA + Cholate -> 3-dehydro-delta-4-Choloate + choloyl-CoA(4-) | cytosol | - | 411468.9.peg.2907 | -
BAIEI1: Bile acid 7-alpha dehydratase (EC 4.2.1.106), cholate 7-alpha/beta dehydroxylation pathway | 3-dehydro-delta-4-Choloate -> 3-dehydro-delta-4,6-Deoxycholate + H2O | cytosol | - | 411468.9.peg.2904 or 411468.9.peg.2909 | -
BAIX1: NAD(H)-dependent delta6-hydroxysteroid reductase, cholate 7-alpha/beta dehydroxylation pathway | 3-dehydro-delta-4,6-Deoxycholate + H+ + NADH <-> 3-dehydro-delta-4-Deoxycholate + NAD+ | cytosol | - | 411468.9.peg.1215 | -
BAIV1: NAD(H)-dependent delta6-hydroxysteroid reductase, allo-DCA forming, cholate 7-alpha/beta dehydroxylation pathway | 3-dehydro-delta-4-Deoxycholate + H+ + NADH <-> 3-dehydro-Allodeoxycholate + NAD+ | cytosol | - | 411468.9.peg.1215 | -
BAIW1: NAD(H)-dependent delta4-hydroxysteroid reductase, allo-DCA forming, cholate 7-alpha/beta dehydroxylation pathway | 3-dehydro-Allodeoxycholate + H+ + NADH <-> Allodeoxycholic acid + NAD+ | cytosol | - | 411468.9.peg.1215 | -
BAIY1: NAD(H)-dependent delta4-hydroxysteroid reductase, cholate 7-alpha/beta dehydroxylation pathway | 3-dehydro-delta-4-Deoxycholate + H+ + NADH <-> 3-dehydro-Deoxycholate + NAD+ | cytosol | - | 411468.9.peg.1215 | -
BAIZ1: NAD(H)-dependent 3-alpha-hydroxysteroid reductase, cholate 7-alpha/beta dehydroxylation pathway | 3-dehydro-Deoxycholate + H+ + NADH <-> deoxycholic acid + NAD+ | cytosol | - | 411468.9.peg.1214 | -
BICoAL2: Chenodeoxycholate:CoA ligase (AMP-forming) (EC:6.2.1.7) cytoplasmic | chenodeoxycholate + ATP + CoA -> AMP + chenodeoxycholoyl coenzyme a + Diphosphate | cytosol | - | 411468.9.peg.2911 | -
BAIA2: NAD(P)-dependent 3-alpha-hydroxysteryl-CoA dehydrogenase, chenodeoxycholate 7-alpha/beta dehydroxylation pathway | chenodeoxycholoyl coenzyme a + NADP+ <-> 3-dehydro-Chenodeoxycholoyl-CoA + H+ + NADPH | cytosol | - | 411468.9.peg.2802 or 411468.9.peg.2908 | -
BAICDH2: NAD(H)-dependent delta4-cholenoyl-CoA oxidoreductase, chenodeoxycholate 7-alpha/beta dehydroxylation pathway | 3-dehydro-Chenodeoxycholoyl-CoA + NAD+ <-> 3-dehydro-delta-4-Chenodeoxycholoyl-CoA + H+ + NADH | cytosol | - | 411468.9.peg.2905 or 411468.9.peg.2910 | -
BAICDH5: NADP(H)-dependent delta4-cholenoyl-CoA oxidoreductase, chenodeoxycholate 7-alpha/beta dehydroxylation pathway | 3-dehydro-Chenodeoxycholoyl-CoA + NADP+ <-> 3-dehydro-delta-4-Chenodeoxycholoyl-CoA + H+ + NADPH | cytosol | - | 411468.9.peg.2905 or 411468.9.peg.2910 | -
BAIF2: Bile acid CoA-transferase (EC 2.8.3.25), chenodeoxycholate 7-alpha/beta dehydroxylation pathway | 3-dehydro-delta-4-Chenodeoxycholoyl-CoA + chenodeoxycholate -> 3-dehydro-delta-4-Chenodeoxycholate + chenodeoxycholoyl coenzyme a | cytosol | - | 411468.9.peg.2907 | -
BAIEI2: Bile acid 7-alpha dehydratase (EC 4.2.1.106), chenodeoxycholate 7-alpha/beta dehydroxylation pathway | 3-dehydro-delta-4-Chenodeoxycholate -> 3-dehydro-delta-4,6-Lithocholate + H2O | cytosol | - | 411468.9.peg.2904 or 411468.9.peg.2909 | -
BAIX2: NAD(H)-dependent delta6-hydroxysteroid reductase, chenodeoxycholate & ursodeoxycholate 7-alpha/beta dehydroxylation pathway | 3-dehydro-delta-4,6-Lithocholate + H+ + NADH <-> 3-dehydro-delta-4-Lithocholate + NAD+ | cytosol | - | 411468.9.peg.1215 | -
BAIV2: NAD(H)-dependent delta6-hydroxysteroid reductase, allo-LCA forming, chenodeoxycholate & ursodeoxycholate 7-alpha/beta dehydroxyl... <Preview truncated at 128 characters> | 3-dehydro-delta-4-Lithocholate + H+ + NADH <-> 3-dehydro-Allolithocholate + NAD+ | cytosol | - | 411468.9.peg.1215 | -
BAIW2: NAD(H)-dependent delta4-hydroxysteroid reductase, allo-LCA forming, chenodeoxycholate & ursodeoxycholate 7-alpha/beta dehydroxyl... <Preview truncated at 128 characters> | 3-dehydro-Allolithocholate + H+ + NADH <-> Allolithocholic acid + NAD+ | cytosol | - | 411468.9.peg.1215 | -
BAIY2: NAD(H)-dependent delta4-hydroxysteroid reductase, chenodeoxycholate & ursodeoxycholate 7-alpha/beta dehydroxylation pathway | 3-dehydro-delta-4-Lithocholate + H+ + NADH <-> 3-dehydro-Lithocholate + NAD+ | cytosol | - | 411468.9.peg.1215 | -
BAIZ2: NAD(H)-dependent 3-alpha-hydroxysteroid reductase , chenodeoxycholate & ursodeoxycholate 7-alpha/beta dehydroxylation pathway | 3-dehydro-Lithocholate + H+ + NADH <-> lithocholate + NAD+ | cytosol | - | 411468.9.peg.1214 | -
BICoAL3: Ursodeoxycholate:CoA ligase (AMP-forming) (EC:6.2.1.7) cytoplasmic | Ursodiol + ATP + CoA -> AMP + Diphosphate + Ursodeoxycholoyl-CoA | cytosol | - | 411468.9.peg.2911 | -
BAIA3: NAD(P)-dependent 3-alpha-hydroxysteryl-CoA dehydrogenase, ursodeoxycholate 7-alpha/beta dehydroxylation pathway | NADP+ + Ursodeoxycholoyl-CoA <-> 3-dehydro-Ursodeoxycholoyl-CoA + H+ + NADPH | cytosol | - | 411468.9.peg.2802 or 411468.9.peg.2908 | -
BAICDH3: NAD(H)-dependent delta4-cholenoyl-CoA oxidoreductase, ursodeoxycholate 7-alpha/beta dehydroxylation pathway | 3-dehydro-Ursodeoxycholoyl-CoA + NAD+ <-> 3-dehydro-delta-4-Ursodeoxycholoyl-CoA + H+ + NADH | cytosol | - | 411468.9.peg.2905 or 411468.9.peg.2910 | -
BAICDH6: NADP(H)-dependent delta4-cholenoyl-CoA oxidoreductase, ursodeoxycholate 7-alpha/beta dehydroxylation pathway | 3-dehydro-Ursodeoxycholoyl-CoA + NADP+ <-> 3-dehydro-delta-4-Ursodeoxycholoyl-CoA + H+ + NADPH | cytosol | - | 411468.9.peg.2905 or 411468.9.peg.2910 | -
BAIF3: Bile acid CoA-transferase (EC 2.8.3.25), ursodeoxycholate 7-alpha/beta dehydroxylation pathway | 3-dehydro-delta-4-Ursodeoxycholoyl-CoA + Ursodiol -> 3-dehydro-delta-4-Ursodeoxycholate + Ursodeoxycholoyl-CoA | cytosol | - | 411468.9.peg.2907 | -
BAIEI3: Bile acid 7-alpha dehydratase (EC 4.2.1.106), ursodeoxycholate 7-alpha/beta dehydroxylation pathway | 3-dehydro-delta-4-Ursodeoxycholate -> 3-dehydro-delta-4,6-Lithocholate + H2O | cytosol | - | 411468.9.peg.2904 or 411468.9.peg.2909 | -
CDCA7aHSDHe: 7-alpha hydroxysteroid dehydrogenase, NAD+ dependent, chenodeoxycholate specific | chenodeoxycholate [extracellular space] + NAD+ [cytosol] <-> 7-Dehydrochenodeoxycholate [extracellular space] + H+ [cytosol] + NADH [cytosol] | several | - | 411468.9.peg.750 | -

Genes: 411468.9.peg.2503, 411468.9.peg.750, 411468.9.peg.2802, 411468.9.peg.2908, 411468.9.peg.2905, 411468.9.peg.2910, 411468.9.peg.2904, 411468.9.peg.2909, 411468.9.peg.2907, 411468.9.peg.1215, 411468.9.peg.1214, 411468.9.peg.2911